SRR9274862.asm1 (Gibbons-Lab/2021_microbiome_course_data): Nucleotides
Organism: an organism or community that the file does not name
3 reactions and 1 gene.
The model file names no subsystems; reactions are grouped by the subsystem or pathway that their identifiers have in BiGG, VMH, KEGG or MetaCyc, so a group may be only a fragment of its pathway.

reaction | equation | compartment | EC | gene rule | PMID
ADKd: Adenylate kinase (d form) | DAMP + DATP ⇌ 2 DADP | cytosol | - | k141_19_34 | -
CPK1: Adenylate kinase | CMP + CTP ⇌ 2 CDP | cytosol | - | k141_19_34 | -
CYTK2_1: Adenylate kinase | CTP + DCMP ⇌ CDP + DCDP | cytosol | - | k141_19_34 | -